Purine metabolism in Lactobacillus acidophilus DSM 9126
Subsystem of Lactobacillus acidophilus DSM 9126 (Tjmoutinho/Lactobacillus), a genome-scale metabolic model of Lactobacillus acidophilus DSM 9126. It holds 43 reactions and 34 genes.
The model file names no subsystems; reactions are grouped by the subsystem or pathway that their identifiers have in BiGG, VMH, KEGG or MetaCyc, so a group may be only a fragment of its pathway.

1. ATP phosphohydrolase (protein-secreting) (rxn00062_c), EC 3.6.1.15, 3.6.1.3, 3.6.1.5
   H2O + ATP -> ADP + Phosphate + H+  (cytosol)
   Genes: 1226676_._3_._peg_._1291

2. guanosine-3',5'-bis(diphosphate) 3'-diphosphohydrolase (rxn00242_c), EC 3.1.7.2
   H2O + Guanosine 3',5'-bis(diphosphate) -> PPi + GDP  (cytosol)
   Genes: 1226676_._3_._peg_._548

3. ATP:AMP phosphotransferase (rxn00097_c), EC 2.7.4.3
   ATP + AMP + H+ <-> 2 ADP  (cytosol)
   Genes: 1226676_._3_._peg_._1866

4. 2'-Deoxyguanosine 5'-triphosphate:oxydized-thioredoxin 2'-oxidoreductase (rxn05234_c), EC 1.17.4.2
   GTP + trdrd -> H2O + dGTP + trdox  (cytosol)
   Genes: 1226676_._3_._peg_._1725

5. ATP:deoxyguanosine 5'-phosphotransferase (rxn01444_c), EC 2.7.1.113
   ATP + Deoxyguanosine <-> ADP + H+ + dGMP  (cytosol)
   Genes: ((1226676_._3_._peg_._1548 or 1226676_._3_._peg_._1549) and (1226676_._3_._peg_._1548 or 1226676_._3_._peg_._1549)) or (1226676_._3_._peg_._1548 or 1226676_._3_._peg_._1549)

6. ATP:(d)GMP phosphotransferase (rxn01509_c), EC 2.7.4.12, 2.7.4.8
   ATP + H+ + dGMP <-> ADP + dGDP  (cytosol)
   Genes: 1226676_._3_._peg_._957 or 1226676_._3_._peg_._957

7. Adenosine ribohydrolase (rxn00927_c), EC 3.2.2.1, 3.2.2.7, 3.2.2.8
   H2O + Adenosine <-> D-Ribose + Adenine  (cytosol)
   Genes: 1226676_._3_._peg_._485

8. Xanthosine ribohydrolase (rxn01545_c), EC 3.2.2.1, 3.2.2.8
   H2O + Xanthosine <-> D-Ribose + XAN  (cytosol)
   Genes: 1226676_._3_._peg_._485

9. Inosine ribohydrolase (rxn01299_c), EC 3.2.2.1, 3.2.2.2, 3.2.2.8
   H2O + Inosine <-> D-Ribose + HYXN  (cytosol)
   Genes: 1226676_._3_._peg_._485

10. Guanosine ribohydrolase (rxn01226_c), EC 3.2.2.1, 3.2.2.8
   H2O + Guanosine <-> D-Ribose + Guanine  (cytosol)
   Genes: 1226676_._3_._peg_._485

11. GMP:diphosphate 5-phospho-alpha-D-ribosyltransferase (rxn00915_c), EC 2.4.2.22, 2.4.2.7, 2.4.2.8
   PRPP + Guanine -> PPi + H+ + GMP  (cytosol)
   Genes: 1226676_._3_._peg_._246 or 1226676_._3_._peg_._662

12. ATP:GMP phosphotransferase (rxn00239_c), EC 2.7.4.8
   ATP + H+ + GMP <-> ADP + GDP  (cytosol)
   Genes: 1226676_._3_._peg_._957 or 1226676_._3_._peg_._957

13. Guanine aminohydrolase (rxn01225_c), EC 3.5.4.3
   H2O + H+ + Guanine <-> NH3 + XAN  (cytosol)
   Genes: 1226676_._3_._peg_._1154

14. XMP:pyrophosphate phosphoribosyltransferase (rxn01544_c), EC 2.4.2.22, 2.4.2.8
   PRPP + XAN -> PPi + H+ + XMP  (cytosol)
   Genes: (1226676_._3_._peg_._246 or 1226676_._3_._peg_._662) or 1226676_._3_._peg_._1798

15. IMP:NAD+ oxidoreductase (rxn00834_c), EC 1.1.1.205
   H2O + NAD + IMP <-> NADH + H+ + XMP  (cytosol)
   Genes: 1226676_._3_._peg_._1758

16. IMP:diphosphate phospho-D-ribosyltransferase (rxn00836_c), EC 2.4.2.8
   PRPP + HYXN -> PPi + H+ + IMP  (cytosol)
   Genes: 1226676_._3_._peg_._246 or 1226676_._3_._peg_._662

17. IMP:L-aspartate ligase (GDP-forming) (rxn00838_c), EC 6.3.4.4
   GTP + L-Aspartate + IMP -> Phosphate + GDP + 2 H+ + Adenylosuccinate  (cytosol)
   Genes: 1226676_._3_._peg_._1498

18. N6-(1,2-dicarboxyethyl)AMP AMP-lyase (fumarate-forming) (rxn00800_c), EC 4.3.2.2
   Adenylosuccinate <-> AMP + Fumarate  (cytosol)
   Genes: 1226676_._3_._peg_._1497 or 1226676_._3_._peg_._1497

19. 1-(5'-Phosphoribosyl)-5-amino-4-(N-succinocarboxamide)-imidazole AMP-lyase (rxn03136_c), EC 4.3.2.2
   SAICAR <-> H+ + Fumarate + AICAR  (cytosol)
   Genes: 1226676_._3_._peg_._1497 or 1226676_._3_._peg_._1497

20. 10-Formyltetrahydrofolate:5'-phosphoribosyl-5-amino-4-imidazolecarboxamide formyltransferase (rxn03137_c), EC 2.1.2.3
   10-Formyltetrahydrofolate + AICAR <-> Tetrahydrofolate + FAICAR  (cytosol)
   Genes: 1226676_._3_._peg_._1169 and 1226676_._3_._peg_._1169

21. 10-Formyltetrahydrofolate:5'-phosphoribosylglycinamide formyltransferase (rxn03004_c), EC 2.1.2.2
   10-Formyltetrahydrofolate + GAR <-> H+ + Tetrahydrofolate + N-Formyl-GAR  (cytosol)
   Genes: 1226676_._3_._peg_._1170 or 1226676_._3_._peg_._1170

22. 5'-Phosphoribosylformylglycinamide:L-glutamine amido-ligase (ADP-forming) (rxn03084_c), EC 6.3.5.3
   H2O + ATP + L-Glutamine + N-Formyl-GAR -> ADP + Phosphate + L-Glutamate + H+ + 5'-Phosphoribosylformylglycinamidine  (cytosol)
   Genes: 1226676_._3_._peg_._1173 and 1226676_._3_._peg_._1174 and 1226676_._3_._peg_._1175

23. 2-(Formamido)-N1-(5-phosphoribosyl)acetamidine cyclo-ligase (ADP-forming) (rxn02937_c), EC 6.3.3.1
   ATP + 5'-Phosphoribosylformylglycinamidine <-> ADP + Phosphate + H+ + AIR  (cytosol)
   Genes: 1226676_._3_._peg_._1171 or 1226676_._3_._peg_._1171

24. IMP 1,2-hydrolase (decyclizing) (rxn00832_c), EC 2.1.2.3, 3.5.4.10
   H2O + IMP <-> FAICAR  (cytosol)
   Genes: 1226676_._3_._peg_._1169 and 1226676_._3_._peg_._1169

25. AMP:diphosphate phospho-D-ribosyltransferase (rxn00139_c), EC 2.4.2.7, 2.4.2.8
   PRPP + Adenine -> PPi + AMP + H+  (cytosol)
   Genes: 1226676_._3_._peg_._883

26. 5-phosphoribosylamine:diphosphate phospho-alpha-D-ribosyltransferase (glutamate-amidating) (rxn00790_c), EC 2.4.2.14
   H2O + L-Glutamine + PRPP -> PPi + L-Glutamate + H+ + 5-Phosphoribosylamine  (cytosol)
   Genes: 1226676_._3_._peg_._1172

27. 5-Phospho-D-ribosylamine:glycine ligase (ADP-forming) (rxn02895_c), EC 6.3.4.13
   ATP + Glycine + 5-Phosphoribosylamine -> ADP + Phosphate + H+ + GAR  (cytosol)
   Genes: 1226676_._3_._peg_._1168

28. 1-(5-Phosphoribosyl)-5-amino-4-carboxyimidazole:L-aspartate ligase (ADP-forming) (rxn03147_c), EC 6.3.2.6
   ATP + L-Aspartate + 5'-Phosphoribosyl-4-carboxy-5-aminoimidazole -> ADP + Phosphate + H+ + SAICAR  (cytosol)
   Genes: 1226676_._3_._peg_._1176 or 1226676_._3_._peg_._1171

29. ADPribose ribophosphohydrolase (rxn00775_c), EC 3.6.1.-, 3.6.1.13, 3.6.1.21
   H2O + ADPribose -> AMP + 2 H+ + ribose-5-phosphate  (cytosol)
   Genes: 1226676_._3_._peg_._441

30. ATP:deoxyadenosine 5'-phosphotransferase (rxn01508_c), EC 2.7.1.76
   ATP + Deoxyadenosine <-> ADP + H+ + dAMP  (cytosol)
   Genes: (1226676_._3_._peg_._1548 or 1226676_._3_._peg_._1549) and (1226676_._3_._peg_._1548 or 1226676_._3_._peg_._1549)

31. ATP:dAMP phosphotransferase (rxn01127_c), EC 2.7.4.11, 2.7.4.3
   ATP + H+ + dAMP <-> ADP + dADP  (cytosol)
   Genes: 1226676_._3_._peg_._1866

32. 2'-Deoxyadenosine 5'-diphosphate:oxidized-thioredoxin 2'-oxidoreductase (rxn05231_c), EC 1.17.4.1
   ADP + trdrd -> H2O + dADP + trdox  (cytosol)
   Genes: 1226676_._3_._peg_._1365 and 1226676_._3_._peg_._1366

33. ATP:GTP 3'-diphosphotransferase (rxn00303_c), EC 2.7.6.5
   ATP + GTP <-> AMP + 2 H+ + Guanosine 5'-triphosphate,3'-diphosphate  (cytosol)
   Genes: 1226676_._3_._peg_._548 or (1226676_._3_._peg_._1061 or 1226676_._3_._peg_._278)

34. ATP diphosphate-lyase (cyclizing; 3',5'-cyclic-AMP-forming) (rxn00065_c), EC 4.6.1.1
   ATP -> PPi + H+ + cAMP  (cytosol)
   Genes: 1226676_._3_._peg_._277 or 1226676_._3_._peg_._277

35. 2',3'-Cyclic AMP 3'-nucleotidohydrolase (rxn02521_c), EC 3.1.4.16
   H2O + 2',3'-Cyclic AMP -> H+ + 3'-AMP  (cytosol)
   Genes: 1226676_._3_._peg_._566

36. 2',3'-Cyclic GMP 3'-nucleotidohydrolase (rxn03483_c), EC 3.1.4.16
   H2O + 2',3'-Cyclic GMP -> H+ + Gp  (cytosol)
   Genes: 1226676_._3_._peg_._566

37. ATP:adenosine 5'-phosphotransferase (rxn00134_c), EC 2.7.1.20, 2.7.1.74
   ATP + Adenosine <-> ADP + AMP + H+  (cytosol)
   Genes: 1226676_._3_._peg_._1165

38. 2'-Deoxyguanosine 5'-diphosphate:oxidized-thioredoxin 2'-oxidoreductase (rxn05233_c), EC 1.17.4.1
   GDP + trdrd -> H2O + dGDP + trdox  (cytosol)
   Genes: 1226676_._3_._peg_._1365 and 1226676_._3_._peg_._1366

39. 5-Hydroxyisourate amidohydrolase (rxn04453_c), EC 3.5.2.17
   H2O + 5-Hydroxyisourate -> H+ + 5-Hydroxy-2-oxo-4-ureido-2,5-dihydro-1H-imidazole-5-carboxylate  (cytosol)
   Genes: 1226676_._3_._peg_._1009

40. rxn04457 (rxn04457_c)
   5-Hydroxy-2-oxo-4-ureido-2,5-dihydro-1H-imidazole-5-carboxylate -> CO2 + (R)-Allantoin  (cytosol)

41. Deoxyadenosine aminohydrolase (rxn01858_c), EC 3.5.4.4
   H2O + H+ + Deoxyadenosine -> NH3 + Deoxyinosine  (cytosol)
   Genes: 1226676_._3_._peg_._1154

42. Adenosine aminohydrolase (rxn01137_c), EC 3.5.4.4
   H2O + H+ + Adenosine -> NH3 + Inosine  (cytosol)
   Genes: 1226676_._3_._peg_._1154

43. 2'-Deoxyadenosine 5'-triphosphate:oxydized-thioredoxin 2'-oxidoreductase (rxn05232_c), EC 1.17.4.2
   ATP + trdrd -> H2O + dATP + trdox  (cytosol)
   Genes: 1226676_._3_._peg_._1725

Genes: 1226676_._3_._peg_._246, 1226676_._3_._peg_._662, 1226676_._3_._peg_._1291, 1226676_._3_._peg_._1497, 1226676_._3_._peg_._548, 1226676_._3_._peg_._1866, 1226676_._3_._peg_._1725, 1226676_._3_._peg_._1548, 1226676_._3_._peg_._1549, 1226676_._3_._peg_._485, 1226676_._3_._peg_._883, 1226676_._3_._peg_._1172, 1226676_._3_._peg_._1498, 1226676_._3_._peg_._957, 1226676_._3_._peg_._1176, 1226676_._3_._peg_._1171, 1226676_._3_._peg_._1798, 1226676_._3_._peg_._1169, 1226676_._3_._peg_._441, 1226676_._3_._peg_._1168, 1226676_._3_._peg_._1365, 1226676_._3_._peg_._1366, 1226676_._3_._peg_._1061, 1226676_._3_._peg_._278, 1226676_._3_._peg_._277, 1226676_._3_._peg_._566, 1226676_._3_._peg_._1758, 1226676_._3_._peg_._1173, 1226676_._3_._peg_._1174, 1226676_._3_._peg_._1175, 1226676_._3_._peg_._1165, 1226676_._3_._peg_._1009, 1226676_._3_._peg_._1154, 1226676_._3_._peg_._1170